One subsystem of Generated by homology with MetaCyc database (JunGeng/Microbiota-D3), a genome-scale metabolic model of Lancefieldella rimae ATCC 49626: 8 reactions and 11 genes.

1. 2,3-bisphosphoglycerate-dependent phosphoglycerate mutase, EC 5.4.2.11
   2-phospho-D-glycerate <-> 3-phospho-D-glycerate  (system)
   Genes: gpmA

2. phosphoglycerate kinase;3-phosphoglycerate kinase, EC 2.7.2.3
   ATP + 3-phospho-D-glycerate <-> ADP + 3-phospho-D-glyceroyl-phosphate  (system)
   Genes: ATORI0001_RS07325

3. glyceraldehyde-3-phosphate dehydrogenase;NAD-dependent glyceraldehyde-3-phosphate dehydrogenase;NAD+-dependent glyceraldehyde-3-phosphate dehydrogenase;glyceraldehyde 3-phosphate dehydrogenase, EC 1.2.1.12
   D-glyceraldehyde 3-phosphate + NAD+ + phosphate <-> 3-phospho-D-glyceroyl-phosphate + NADH + H+  (system)
   Genes: gap

4. 6-phosphofructokinase;6-phosphofructose kinase, EC 2.7.1.11
   ATP + beta-D-fructofuranose 6-phosphate -> ADP + beta-D-fructose 1,6-bisphosphate + H+  (system)
   Genes: pfkB or ATORI0001_RS07505 or ATORI0001_RS07510

5. fructose-bisphosphate aldolase;fructose-1,6-bisphosphate aldolase;D-fructose-1,6-bisphosphate D-glyceraldehyde-3-phosphate-lyase (glycerone-phosphate-forming);fructose bisphosphate aldolase;D-fructose 1,6-bisphosphate aldolase, EC 4.1.2.13
   beta-D-fructose 1,6-bisphosphate <-> glycerone phosphate + D-glyceraldehyde 3-phosphate  (system)
   Genes: fba

6. triose phosphate isomerase;D-glyceraldehyde-3-phosphate aldose-ketose-isomerase;triosephosphate isomerase;triose-phosphate isomerase, EC 5.3.1.1
   D-glyceraldehyde 3-phosphate <-> glycerone phosphate  (system)
   Genes: ATORI0001_RS04350 or ATORI0001_RS07325 or tpiA

7. enolase;phosphoglycerate enolase;phosphopyruvate hydratase, EC 4.2.1.11
   2-phospho-D-glycerate <-> phosphoenolpyruvate + H2O  (system)
   Genes: eno

8. pyruvate kinase, EC 2.7.1.40
   ADP + phosphoenolpyruvate + H+ -> ATP + pyruvate  (system)
   Genes: pyk

Subsystem: glycolysis II (from fructose 6-phosphate)